KBase model GCF_000021325.1: Lipopolysaccharide Biosynthesis / Recycling
Organism: Gluconacetobacter diazotrophicus PA1 5
10 reactions.
The model file names no subsystems; reactions are grouped by the subsystem or pathway that their identifiers have in BiGG, VMH, KEGG or MetaCyc, so a group may be only a fragment of its pathway.

1. LPS heptose kinase I (LPS core synthesis) (rxn08708_c0)
   ATP + heptosyl-heptosyl-kdo2-lipidA → ADP + 4 H+ + phospho-heptosyl-heptosyl-kdo2-lipidA  (cytosol)

2. heptosyltransferase III (LPS core synthesis) (rxn08712_c0)
   ADP-L-glycero-D-manno-heptose + phospho-heptosyl-heptosyl-kdo2-lipidA → ADP + heptosyl-phospho-heptosyl-heptosyl-kdo2-lipidA  (cytosol)

3. LPS heptose kinase II (LPS core synthesis) (rxn08709_c0)
   ATP + heptosyl-phospho-heptosyl-heptosyl-kdo2-lipidA → ADP + H+ + phospho-heptosyl-phospho-heptosyl-heptosyl-kdo2-lipidA  (cytosol)

4. 3-deoxy-D-manno-octulosonic acid transferase III (LPS core biosynthesis) (rxn08954_c0)
   CMP-KDO + phospho-heptosyl-phospho-heptosyl-heptosyl-kdo2-lipidA → CMP + H+ + kdo-phospho-heptosyl-phospho-heptosyl-heptosyl-kdo2-lipidA  (cytosol)

5. rhamnosyltransferase I (LPS core biosynthesis) (rxn09225_c0)
   4 H+ + dTDP-rhamnose + kdo-phospho-heptosyl-phospho-heptosyl-heptosyl-kdo2-lipidA → dTDP + inner core oligosaccharide lipid A  (cytosol)

6. glucosyltransferase I (LPS core synthesis) (rxn08618_c0)
   UDP-glucose + inner core oligosaccharide lipid A → UDP + 4 H+ + glucosyl-inner core oligosaccharide lipid A  (cytosol)

7. galactosyltransferase I (LPS core synthesis) (rxn08583_c0)
   UDP-glucose + glucosyl-inner core oligosaccharide lipid A → UDP + galactosyl-glucosyl-inner core oligosaccharide lipid A  (cytosol)

8. glucosyltransferase II (LPS core synthesis) (rxn08619_c0)
   UDP-glucose + galactosyl-glucosyl-inner core oligosaccharide lipid A → UDP + glucosyl-galactosyl-glucosyl-inner core oligosaccharide lipid A  (cytosol)

9. glucosyltransferase III (LPS core synthesis) (rxn08620_c0)
   UDP-glucose + glucosyl-galactosyl-glucosyl-inner core oligosaccharide lipid A → UDP + glucosyl-glucosyl-galactosyl-glucosyl-inner core oligosaccharide lipid A  (cytosol)

10. heptosyltransferase IV (LPS core synthesis) (rxn08713_c0)
   ADP-L-glycero-D-manno-heptose + glucosyl-glucosyl-galactosyl-glucosyl-inner core oligosaccharide lipid A → ADP + core oligosaccharide lipid A  (cytosol)